A KEGG organism pathway
Organism: Lactococcus lactis AI06 (Prokaryotes > Bacteria > Bacilli > Lactococcus)
Projected from a reference pathway through KEGG orthologs, so not all of it need apply to this organism.

## Genes
nth (LG36_1306): Endonuclease III [K10773; EC 3.2.2.-, 4.2.99.18]
ung (LG36_0217): Uracil-DNA glycosylase [K03648; EC 3.2.2.27]
mutY (LG36_0820): A/G-specific adenine DNA glycosylase [K03575; EC 3.2.2.31]
mutM (LG36_0356): Formamidopyrimidine-DNA glycosylase [K10563; EC 3.2.2.23, 4.2.99.18]
tag (LG36_1259): DNA-3-methyladenine glycosylase [K01246; EC 3.2.2.20]
exoA (LG36_0777): Exodeoxyribonuclease III [K01142; EC 3.1.11.2]
polA (LG36_2081): DNA polymerase [K02335; EC 2.7.7.7]
recJ (LG36_0596): Single-stranded-DNA-specific exonuclease RecJ [K07462; EC 3.1.-.-]
ligA (LG36_0418): DNA ligase [K01972; EC 6.5.1.2]

Name of this pathway: Base excision repair - Lactococcus lactis AI06
KEGG pathway llj03410
Class: Genetic Information Processing > Replication and repair

Base excision repair (BER) is the predominant DNA damage repair pathway for the processing of small base lesions, derived from oxidation and alkylation damages. BER is normally defined as DNA repair initiated by lesion-specific DNA glycosylases and completed by either of the two sub-pathways: short-patch BER where only one nucleotide is replaced and long-patch BER where 2-13 nucleotides are replaced. Each sub-pathway of BER relies on the formation of protein complexes that assemble at the site of the DNA lesion and facilitate repair in a coordinated fashion. This process of complex formation appears to provide an increase in specificity and efficiency to the BER pathway, thereby facilitating the maintenance of genome integrity by preventing the accumulation of highly toxic repair intermediates.
